Cardiolipin Biosynthesis CL(8:0/18:2(9Z,11Z)/24:0/i-24:0) (SMP0323708)

Organism: Mus musculus
Category: Metabolite Pathway / Metabolic

Summary
Cardiolipin (CL) is an important component of the inner mitochondrial membrane where it constitutes about 20% of the total lipid composition. It is essential for the optimal function of numerous enzymes that are involved in mitochondrial energy metabolism (Wikipedia). Cardiolipin biosynthesis occurs mainly in the mitochondria, but there also exists an alternative synthesis route for CDP-diacylglycerol that takes place in the endoplasmic reticulum. This second route may supplement this pathway. All membrane-localized enzymes are coloured dark green in the image. First, dihydroxyacetone phosphate (or glycerone phosphate) from glycolysis is used by the cytosolic enzyme glycerol-3-phosphate dehydrogenase [NAD(+)] to synthesize sn-glycerol 3-phosphate. Second, the mitochondrial outer membrane enzyme glycerol-3-phosphate acyltransferase esterifies an acyl-group to the sn-1 position of sn-glycerol 3-phosphate to form 1-acyl-sn-glycerol 3-phosphate (lysophosphatidic acid or LPA). Third, the enzyme 1-acyl-sn-glycerol-3-phosphate acyltransferase converts LPA into phosphatidic acid (PA or 1,2-diacyl-sn-glycerol 3-phosphate) by esterifying an acyl-group to the sn-2 position of the glycerol backbone. PA is then transferred to the inner mitochondrial membrane to continue cardiolipin synthesis. Fourth, magnesium-dependent phosphatidate cytidylyltransferase catalyzes the conversion of PA into CDP-diacylglycerol. Fifth, CDP-diacylglycerol--glycerol-3-phosphate 3-phosphatidyltransferase synthesizes phosphatidylglycerophosphate (PGP). Sixth, phosphatidylglycerophosphatase and protein-tyrosine phosphatase dephosphorylates PGP to form phosphatidylglycerol (PG). Last, cardiolipin synthase catalyzes the synthesis of cardiolipin by transferring a phosphatidyl group from a second CDP-diacylglycerol to PG. It requires a divalent metal cation cofactor.

Reactions among these elements
1. Dihydroxyacetone phosphate + NADH => Glycerol 3-phosphate + NAD; enzyme: Glycerol-3-phosphate dehydrogenase [NAD(+)], cytoplasmic (Gpd1)
2. Octanoyl-CoA + Glycerol 3-phosphate => Coenzyme A + LysoPA(8:0/0:0); enzyme: Glycerol-3-phosphate acyltransferase (Gpam)

Proteins
Glycerol-3-phosphate dehydrogenase [NAD(+)], cytoplasmic (Gpd1, P13707); Glycerol-3-phosphate dehydrogenase [NAD(+)], cytoplasmic (Gpd1, Q5DTS5); 1-Acyl-sn-glycerol-3-phosphate acyltransferase epsilon (Agpat5, Q9D1E8); 1-acyl-sn-glycerol-3-phosphate acyltransferase epsilon (Agpat5, Q8CGN6); Phosphatidate cytidylyltransferase 2 (Cds2, Q99L43); Phosphatidate cytidylyltransferase 2 (Cds2, Q6NSU1); CDP-diacylglycerol--glycerol-3-phosphate 3-phosphatidyltransferase, mitochondrial (Pgs1, Q8BHF7); CDP-diacylglycerol--glycerol-3-phosphate 3-phosphatidyltransferase, mitochondrial (Pgs1, Q8R4R7); Phosphatidylglycerophosphatase and protein-tyrosine phosphatase 1 (Ptpmt1, Q66GT5); Phosphatidylglycerophosphatase and protein-tyrosine phosphatase 1 (Ptpmt1, Q9D622); Glycerol-3-phosphate acyltransferase; Cardiolipin synthase

Genes in the diagram
Gpam, Crls1

Metabolites
(9Z,11Z)-Octadecadienoyl-CoA; Coenzyme A; Cytidine monophosphate; Cytidine triphosphate; Dihydroxyacetone phosphate; Glycerol 3-phosphate; Hydrogen Ion; LysoPA(8:0/0:0); NAD; NADH; Octanoyl-CoA; PG(16:0/16:0); Phosphate; Pyrophosphate; Water

References
PMID 3027100, PMID 3755721, PMID 3015943, PMID 1721057, PMID 16682971, PMID 16141072